One subsystem of Ralstonia_solanacearum_GMI1000_SEED_model (cdanielmachado/carveme_paper), a genome-scale metabolic model of Ralstonia pseudosolanacearum GMI1000: 3 reactions and 1 gene.
The model file names no subsystems; reactions are grouped by the subsystem or pathway that their identifiers have in BiGG, VMH, KEGG or MetaCyc, so a group may be only a fragment of its pathway.

reaction | equation | compartment | EC | gene rule | PMID
rxn04323 | NADPH + O2 + H+ + YC-17 <-> H2O + NADP + Neomethymycin | cytosol_0 | 1.14.13.185 | WP_011002169.1 | -
rxn04324 | NADPH + O2 + H+ + YC-17 <-> H2O + NADP + Methymycin | cytosol_0 | - | WP_011002169.1 | -
rxn04325 | NADPH + O2 + H+ + Narbomycin <-> H2O + NADP + Pikromycin | cytosol_0 | - | WP_011002169.1 | -

Subsystem: Biosynthesis of 12-, 14- and 16-membered macrolides